Taurine and hypotaurine metabolism in Secundilactobacillus silagei JCM 19001
Subsystem of Lactobacillus silagei JCM 19001 strain IWT126 (Tjmoutinho/Lactobacillus), a genome-scale metabolic model of Secundilactobacillus silagei JCM 19001. It holds 3 reactions and 5 genes.
The model file names no subsystems; reactions are grouped by the subsystem or pathway that their identifiers have in BiGG, VMH, KEGG or MetaCyc, so a group may be only a fragment of its pathway.

reaction | equation | compartment | EC | gene rule | PMID
rxn00225_c: ATP:acetate phosphotransferase | ATP + Acetate <-> ADP + Acetylphosphate | cytosol | 2.7.2.1, 2.7.2.15 | 1302250_._4_._peg_._2258 or 1302250_._4_._peg_._2396 or 1302250_._4_._peg_._2423 | -
rxn00173_c: acetyl-CoA:phosphate acetyltransferase | Phosphate + Acetyl-CoA <-> CoA + Acetylphosphate | cytosol | 2.3.1.8 | 1302250_._4_._peg_._991 | -
rxn14301_c: L-arginine:taurine amidinotransferase | L-Arginine + Taurine <-> Ornithine + Taurocyamine | cytosol | 2.1.4.1 | 1302250_._4_._peg_._718 | -

Genes: 1302250_._4_._peg_._2258, 1302250_._4_._peg_._2396, 1302250_._4_._peg_._2423, 1302250_._4_._peg_._718, 1302250_._4_._peg_._991